One subsystem of blankName (saracardoso/Metabolic_Models), a genome-scale metabolic model of Homo sapiens: 11 reactions and 8 genes.

- H2O + pyridoxal-phosphate → Pi + pyridoxal in the cytosol. MAR04064 (EC 3.1.3.74), encoded by SH3BP1 or ENSG00000100101 or PHOSPHO2 or KLHL23 or PDXP. PMID 1322411, 14522954. Closed in the default model.
- ATP + pyridoxal → ADP + H+ + pyridoxal-phosphate in the cytosol. MAR04065 (EC 2.7.1.35), encoded by PDXK. PMID 6088736.
- H2O2 + pyridoxal → O2 + pyridoxine in the cytosol. MAR04071 (EC 1.1.3.12, 1.4.3.5), encoded by PNPO. PMID 6088736, 9601034. Closed in the default model.
- ATP + pyridoxine → ADP + H+ + pyridoxine-phosphate in the cytosol. MAR04066 (EC 2.7.1.35), encoded by PDXK. PMID 6088736.
- O2 + pyridoxine-phosphate → H2O2 + pyridoxal-phosphate in the cytosol. MAR04067 (EC 1.4.3.5), encoded by PNPO. PMID 6088736, 9601034.
- H2O + pyridoxine-phosphate → Pi + pyridoxine in the cytosol. MAR08725 (EC 3.1.3.74), encoded by PHOSPHO2 or PDXP.
- H2O + O2 + pyridoxal → 4-pyridoxate + H2O2 in the cytosol. MAR08102 (EC 1.2.3.1), encoded by AOX1.
- ATP + pyridoxamine → ADP + H+ + pyridoxamine-phosphate in the cytosol. MAR04068 (EC 2.7.1.35), encoded by PDXK. PMID 6088736.
- H2O + O2 + pyridoxamine-phosphate → H+ + H2O2 + NH3 + pyridoxal-phosphate in the cytosol. MAR04069 (EC 1.4.3.5), encoded by PNPO. PMID 6088736, 9601034. Closed in the default model.
- H2O + pyridoxamine-phosphate → Pi + pyridoxamine in the cytosol. MAR08724 (EC 3.1.3.74), encoded by PHOSPHO2 or PDXP.
- H2O + O2 + pyridoxamine → H+ + H2O2 + NH3 + pyridoxal in the cytosol. MAR04070 (EC 1.4.3.5), encoded by PNPO. PMID 6088736, 9601034.

Subsystem: Vitamin B6 metabolism